ModelinRefCondition_oaa_c (bgoli/cbmpy-dev): Glutamate metabolism
Organism: an organism or community that the file does not name
6 reactions.
The model file names no subsystems; reactions are grouped by the subsystem or pathway that their identifiers have in BiGG, VMH, KEGG or MetaCyc, so a group may be only a fragment of its pathway.

1. Glutamate Decarboxylase, EC 4.1.1.15
   H+ + L-Glutamate → CO2 + 4-Aminobutanoate  (cytosol)

2. glutamate dehydrogenase (NADP), EC 1.4.1.13, 1.4.1.3, 1.4.1.4
   H2O + NADP+ + L-Glutamate ⇌ H+ + NADPH + 2-Oxoglutarate + Ammonium  (cytosol)

3. glutamate synthase (NADH2), EC 1.4.1.14
   H+ + NADH + 2-Oxoglutarate + L-Glutamine → NAD+ + 2 L-Glutamate  (cytosol)

4. glutamine synthetase, EC 6.3.1.2
   ATP + L-Glutamate + Ammonium → ADP + H+ + Phosphate + L-Glutamine  (cytosol)

5. glutaminase, EC 1.4.1.13, 1.4.7.1, 3.5.1.2
   H2O + L-Glutamine → L-Glutamate + Ammonium  (cytosol)

6. glutamyl-tRNA(Gln) amidotransferase, EC 6.3.5.7
   ATP + H2O + L-Glutamine + L-Glutamyl-tRNA(Gln) → ADP + H+ + Phosphate + L-Glutamate + L-Glutaminyl-tRNA(Gln)  (cytosol)